2014_09_10_model (marichards/methanococcus): Pyruvate metabolism
Organism: an organism or community that the file does not name
3 reactions and 3 genes.
The model file names no subsystems; reactions are grouped by the subsystem or pathway that their identifiers have in BiGG, VMH, KEGG or MetaCyc, so a group may be only a fragment of its pathway.

1. ATP:pyruvate,water phosphotransferase, EC 2.7.9.2
   H2O + ATP + Pyruvate => H + Phosphate + Phosphoenolpyruvate + AMP  (cytosol)
   Genes: mmp1094

2. Acetyl-CoA:formate C-acetyltransferase, EC 2.3.1.54
   CoA + Pyruvate => Acetyl-CoA + Formate  (cytosol)
   Genes: mmp0580

3. (S)-Malate:NADP+ oxidoreductase, EC 1.1.1.299, 1.1.1.82
   NADP + L-Malate <=> H + NADPH + Oxaloacetate  (cytosol)
   Genes: mmp0645